Gut microbiome atlas model msp_0037: Reactions with no subsystem (part 3 of 3)
Organism: Bacteroides salyersiae (metagenomic species pangenome msp_0037)
627 reactions.

reaction | equation | compartment | EC | gene rule | PMID
1-Phosphatidyl-D-myo-inositol inositolphosphohydrolase | 1-Phosphatidyl-myo-inositol <=> D-myo-Inositol 1,2-cyclic phosphate + 1,2-Diacyl-sn-glycerol | cytosol | 4.6.1.13 | - | -
acyl-[acyl-carrier-protein]:NAD+ oxidoreductase | NADH + H+ + trans-2,3-Dehydroacyl-[acyl-carrier protein] => NAD + Acyl-[acyl-carrier protein] | cytosol | 1.3.1.9 | - | -
Acyl-[acyl-carrier protein]:NADP+ oxidoreductase (A-specific) | NADPH + H+ + trans-2,3-Dehydroacyl-[acyl-carrier protein] => NADP + Acyl-[acyl-carrier protein] | cytosol | 1.3.1.10, 1.3.1.39 | - | -
NADH:ubiquinone oxidoreductase | NADH + H+ + Q => NAD + QH2 | cytosol | 1.6.5.3 | - | -
Protein glutamine amidohydrolase | H2O + Protein glutamine => NH3 + Protein glutamate | cytosol | 3.5.1.44 | - | -
ATP:protein-L-histidine N(pi)-phosphotransferase | ADP + H+ + Protein N-pros-phosphohistidine => ATP + Protein histidine | cytosol | 2.7.13.1 | - | -
N-Acyl-D-glucosamine 2-epimerase | N-Acyl-D-glucosamine <=> N-Acyl-D-mannosamine | cytosol | 5.1.3.8 | - | -
ATP:N-acyl-D-mannosamine 6-phosphotransferase | ATP + N-Acyl-D-mannosamine => ADP + N-Acyl-D-mannosamine 6-phosphate | cytosol | 2.7.1.60 | - | -
N-Acyl-D-glucosamine 6-phosphate 2-epimerase | N-Acyl-D-mannosamine 6-phosphate <=> N-Acyl-D-glucosamine 6-phosphate | cytosol | 5.1.3.9 | - | -
UDP-N-acetyl-D-glucosamine:phosphatidylinositol | UDP-N-acetylglucosamine + 1-Phosphatidyl-myo-inositol <=> UDP + N-Acetyl-D-glucosaminylphosphatidylinositol | cytosol | 2.4.1.198 | - | -
Hydorogen-peroxide:hydrogen-peroxide oxidoreductase | 2 O2 + 2 3-Hydroxyanthranilate => 2 H2O2 + 2 H+ + Cinnavalininate | cytosol | 1.11.1.6 | - | -
UDP-N-acetyl-D-glucosamine:beta-D-galactosyl-1,4-N-acetyl-D- | UDP-N-acetylglucosamine + beta-D-Galactosyl-1,4-N-acetyl-D-glucosaminyl-R <=> UDP + N-Acetyl-beta-D-glucosaminyl-1,6-beta-D-galactosyl-1,4-N-acetyl-D- glucosaminyl-R | cytosol | 2.4.1.150 | - | -
UDPgalactose:beta-D-galactosyl-1,4-N-acetyl-D-glucosaminide | UDP-galactose + beta-D-Galactosyl-1,4-N-acetyl-D-glucosaminyl-R <=> UDP + alpha-D-Galactosyl-1,3-beta-D-galactosyl-1,4-N-acetyl-D- glucosaminyl-R | cytosol | 2.4.1.87 | - | -
rxn06285 | S-Adenosyl-L-methionine + DNA adenine => S-Adenosyl-homocysteine + H+ + DNA 6-methylaminopurine | cytosol | 2.1.1.72 | - | -
S-Adenosyl-L-methionine:DNA-cytosine N-methyltransferase | S-Adenosyl-L-methionine + DNA cytosine => S-Adenosyl-homocysteine + H+ + DNA N4-methylcytosine | cytosol | 2.1.1.113 | - | -
tRNA-uridine uracilmutase | tRNA uridine => tRNA pseudouridine | cytosol | 5.4.99.12 | - | -
alpha-L-fucoside fucohydrolase | H2O + alpha-L-Fucoside => Alcohol + L-Fucose | cytosol | 3.2.1.51 | - | -
(3R)-3-Hydroxyacyl-CoA hydro-lyase | (R)-3-Hydroxyacyl-CoA <=> H2O + cis-2,3-Dehydroacyl-CoA | cytosol | 4.2.1.17 | - | -
rxn06394 | H2O + GM3 => Neu5Ac + LacCer | cytosol | 3.2.1.18 | - | -
Hydrogen selenide:NADP+ oxidoreductase | 3 NADP + 9 H+ + Selenite => 3 H2O + 3 NADPH + Selenide | cytosol | 1.8.1.2 | - | -
tRNA-guanine:queuine tRNA-ribosyltransferase | Base Q + tRNA guanine => H+ + Guanine + tRNA queuine | cytosol | 2.4.2.29 | - | -
Monoamide of a dicarboxylic acid amidohydrolase | H2O + Monoamide of a dicarboxylic acid => NH3 + Dicarboxylate | cytosol | 3.5.1.3 | - | -
(S)-2-haloacid halidohydrolase | H2O + (S)-2-Haloacid <=> 2 H+ + Halide + (R)-2-Hydroxyacid | cytosol | 3.8.1.2, 3.8.1.10 | - | -
Monocarboxylic acid amide amidohydrolase | H2O + Monocarboxylic acid amide => NH3 + Carboxylic acid | cytosol | 3.5.1.4 | - | -
NADH:protein-disulfide oxidoreductase | NAD + Protein dithiol => NADH + H+ + Protein disulfide | cytosol | 1.8.1.8 | - | -
NADPH:protein-disulfide oxidoreductase | NADP + Protein dithiol <=> NADPH + H+ + Protein disulfide | cytosol | 1.8.1.8 | - | -
UDPglucose:poly(glycerol-phosphate) alpha-D-glucosyltransferase | UDP-glucose + (Glycerophosphate)n <=> UDP + alpha-D-Glucosylpoly(glycerol phosphate) | cytosol | 2.4.1.52 | - | -
S-(2-Hydroxyacyl)glutathione hydrolase | H2O + S-(2-Hydroxyacyl)glutathione => GSH + 2-Hydroxy carboxylate | cytosol | 3.1.2.6 | - | -
arsenate reductase | 2 GSH + 2 H+ + Arsenate <=> H2O + Oxidized glutathione + Arsenite | cytosol | 1.20.4.1 | - | -
glutathione:NAD+ oxidoreductase | NADH + H+ + Oxidized glutathione => NAD + 2 GSH | cytosol | 1.8.1.7 | - | -
Aminoacyl-tRNA aminoacylhydrolase | H2O + N-Substituted aminoacyl-tRNA => H+ + tRNA + N-Substituted amino acid | cytosol | 3.1.1.29 | - | -
Digalactosyl-diacylglycerol galactohydrolase | H2O + DGDG => Galactose + MGDG | cytosol | 3.2.1.22 | - | -
rxn06760 | H2O + GD1a => Neu5Ac + GM1 | cytosol | 3.2.1.18 | - | -
D-Galactosyl-N-acetyl-D-galactosaminyl-(N-acetylneuraminyl)-D- | H2O + GM1 => Galactose + GM2 | cytosol | 3.2.1.23 | - | -
rxn06752 | H2O + GM2 => Neu5Ac + GA2 | cytosol | 3.2.1.18 | - | -
Cyanoglycoside glucohydrolase | H2O + Cyanoglycoside => D-Glucose + Cyanohydrin | cytosol | 3.2.1.21 | - | -
rxn06889 | cis-3-Chloro-2-propene-1-ol => 2 H+ + cis-3-Chloroallyl aldehyde | cytosol | 1.1.1.1 | - | -
Formyl-L-methionyl peptide amidohydrolase | H2O + Formyl-L-methionyl peptide <=> Formate + H+ + Methionyl peptide | cytosol | 3.5.1.88 | - | -
rubredoxin:superoxide oxidoreductase | 2 H+ + O2- + Reduced rubredoxin <=> H2O2 + Oxidized rubredoxin | cytosol | 1.15.1.2 | - | -
rxn07056 | H2O + Amide => NH3 + Carboxylic acid | cytosol | 3.5.1.1, 3.5.1.2, 3.5.1.3, 3.5.1.4, 3.5.1.5, 3.5.1.6, 3.5.1.12, 3.5.1.19, 3.5.1.20, 3.5.1.29, 3.5.1.30, 3.5.1.35, 3.5.1.38, 3.5.1.42, 3.5.1.43, 3.5.1.44 | - | -
rxn07059 | NH3 + Amide => H2O + H+ + Amidines | cytosol | 3.5.3.5, 3.5.3.6, 3.5.3.9, 3.5.3.12, 3.5.3.13 | - | -
alpha-D-glucuronate:N-acetyl-beta-D-galactosaminyl-(1->4)-beta-D- | UDPglucuronate + N-Acetyl-beta-D-galactosaminyl-(1->4)-beta-D- glucuronosylproteoglycan <=> UDP + beta-D-Glucuronosyl-(1->3)-N-acetyl-beta-D-galactosaminyl-(1->4)- beta-D-glucuronosylproteoglycan | cytosol | 2.4.1.226 | - | -
NADH:quinone oxidoreductase | NADH + H+ + Chinone => NAD + Quinol | cytosol | 1.6.5.2 | - | -
(9S,10S)-10-hydroxy-9-(phosphonooxy)octadecanoate phosphohydrolase | H2O + (9S,10S)-10-Hydroxy-9-(phosphonooxy)octadecanoate => Phosphate + H+ + (9S,10S)-9,10-Dihydroxyoctadecanoate | cytosol | 3.1.3.76 | - | -
rxn07846 | 2 GTP <=> 2 PPi + cdiGMP | cytosol | 4.6.1.- | - | -
3-oxoacyl-[acyl-carrier-protein] reductase (n-C12:1) | NADPH + H+ + 3-oxo-cis-dodec-5-enoyl-[acyl-carrier protein] => NADP + (R)-3-hydroxy-cis-dodec-5-enoyl-[acyl-carrier protein] | cytosol | 1.1.1.100 | - | -
3-oxoacyl-[acyl-carrier-protein] reductase (n-C14:1) | NADPH + H+ + 3-oxo-cis-myristol-7-eoyl-[acyl-carrier protein] => NADP + (R)-3-hydroxy-cis-myristol-7-eoyl-[acyl-carrier protein] | cytosol | 1.1.1.100 | - | -
3-oxoacyl-[acyl-carrier-protein] reductase (n-C16:1) | NADPH + H+ + 3-oxo-cis-palm-9-eoyl-[acyl-carrier protein] => NADP + (R)-3-hydroxy-cis-palm-9-eoyl-[acyl-carrier protein] | cytosol | 1.1.1.100 | - | -
3-oxoacyl-[acyl-carrier-protein] reductase (n-C18:0) | NADPH + H+ + 3-Oxooctadecanoyl-[acyl-carrier protein] => NADP + R-3-Hydroxyoctadecanoyl-acyl-carrierprotein- | cytosol | 1.1.1.100 | - | -
3-oxoacyl-[acyl-carrier-protein] reductase (n-C18:1) | NADPH + H+ + 3-oxo-cis-vacc-11-enoyl-[acyl-carrier protein] => NADP + (R)-3-hydroxy-cis-vacc-11-enoyl-[acyl-carrier protein] | cytosol | 1.1.1.100 | - | -
3-oxoacyl-[acyl-carrier-protein] reductase (n-C4:0) | NADPH + H+ + Acetoacetyl-ACP => NADP + (R)-3-Hydroxyacyl-[acyl-carrier protein] | cytosol | 1.1.1.100 | - | -
Arbutin 6-phosphate glucohydrolase | H2O + Arbutin-6P => D-glucose-6-phosphate + Quinol | cytosol | 3.2.1.86 | - | -
Biotin synthase | S-Adenosyl-L-methionine + S + Dethiobiotin => L-Methionine + H+ + BIOT + 5'-Deoxyadenosine | cytosol | 2.8.1.6 | - | -
enoyl-[acyl-carrier-protein] reductase (NADH) (n-C12:1) | NADH + H+ + trans-3-cis-5-dodecenoyl-[acyl-carrier protein] => NAD + cis-dodec-5-enoyl-[acyl-carrier protein] | cytosol | 1.3.1.9 | - | -
enoyl-[acyl-carrier-protein] reductase (NADPH) (n-C12:1) | NADPH + H+ + trans-3-cis-5-dodecenoyl-[acyl-carrier protein] => NADP + cis-dodec-5-enoyl-[acyl-carrier protein] | cytosol | 1.3.1.10 | - | -
enoyl-[acyl-carrier-protein] reductase (NADH) (n-C14:1) | NADH + H+ + trans-3-cis-7-myristoleoyl-[acyl-carrier protein] => NAD + Tetradecenoyl-ACP | cytosol | 1.3.1.9 | - | -
enoyl-[acyl-carrier-protein] reductase (NADPH) (n-C14:1) | NADPH + H+ + trans-3-cis-7-myristoleoyl-[acyl-carrier protein] => NADP + Tetradecenoyl-ACP | cytosol | 1.3.1.10 | - | -
enoyl-[acyl-carrier-protein] reductase (NADH) (n-C16:1) | NADH + H+ + trans-3-cis-9-palmitoleoyl-[acyl-carrier protein] => NAD + Hexadecenoyl-ACP | cytosol | 1.3.1.9 | - | -
enoyl-[acyl-carrier-protein] reductase (NADPH) (n-C16:1) | NADPH + H+ + trans-3-cis-9-palmitoleoyl-[acyl-carrier protein] => NADP + Hexadecenoyl-ACP | cytosol | 1.3.1.10 | - | -
enoyl-[acyl-carrier-protein] reductase (NADH) (n-C18:0) | NADH + H+ + trans-octadec-2-enoyl-[acyl-carrier protein] => NAD + Octadecanoyl-ACP | cytosol | 1.3.1.9 | - | -
enoyl-[acyl-carrier-protein] reductase (NADPH) (n-C18:0) | NADPH + H+ + trans-octadec-2-enoyl-[acyl-carrier protein] => NADP + Octadecanoyl-ACP | cytosol | 1.3.1.10 | - | -
enoyl-[acyl-carrier-protein] reductase (NADH) (n-C18:1) | NADH + H+ + trans-3-cis-11-vacceoyl-[acyl-carrier protein] => NAD + Octadecenoyl-ACP | cytosol | 1.3.1.9 | - | -
enoyl-[acyl-carrier-protein] reductase (NADPH) (n-C18:1) | NADPH + H+ + trans-3-cis-11-vacceoyl-[acyl-carrier protein] => NADP + Octadecenoyl-ACP | cytosol | 1.3.1.10 | - | -
3-hydroxyacyl-CoA dehydratase (3-hydroxyoctadecanoyl-CoA) | H2O + (2E)-Octadecenoyl-CoA => (S)-3-Hydroxyoctadecanoyl-CoA | cytosol | 4.2.1.17 | - | -
fatty-acid-CoA ligase (hexanoate transport via vectoral Co-A coupling) | ATP + CoA + H+ + Hexanoate => PPi + AMP + Hexanoyl-CoA | cytosol | 6.2.1.3 | - | -
Glycerophosphodiester phosphodiesterase (Glycerophosphoserine) | H2O + Glycerophosphoserine => L-Serine + Glycerol-3-phosphate | cytosol | 3.1.4.46 | - | -
heptosyltransferase IV (LPS core synthesis) | ADP-L-glycero-D-manno-heptose + glucosyl-glucosyl-galactosyl-glucosyl-inner core oligosaccharide lipid A <=> ADP + core oligosaccharide lipid A | cytosol | 2.4.1.56 | - | -
L-Lactate dehydrogenase (ubiquinone) | L-Lactate + Ubiquinone-8 => Pyruvate + Ubiquinol-8 | cytosol | 1.1.2.3 | - | -
L-Lactate dehydrogenase (menaquinone) | L-Lactate + Menaquinone 8 => Pyruvate + Menaquinol 8 | cytosol | 1.1.2.3 | - | -
Lysophospholipase L1 (2-acylglycerophosphoethanolamine, n-C12:0) (periplasm) | H2O + 1-Acyl-sn-glycero-3-phosphoethanolamine dodecanoyl => H+ + Glycerophosphoethanolamine + ddca | cytosol | 3.1.1.5 | - | -
Lysophospholipase L1 (2-acylglycerophosphoethanolamine, n-C14:0) (periplasm) | H2O + 1-Acyl-sn-glycero-3-phosphoethanolamine tetradecanoyl => H+ + Glycerophosphoethanolamine + Myristic acid | cytosol | 3.1.1.5 | - | -
Lysophospholipase L1 (2-acylglycerophosphoethanolamine, n-C14:1) (periplasm) | H2O + 1-Acyl-sn-glycero-3-phosphoethanolamine tetradec-7-enoyl => H+ + Glycerophosphoethanolamine + tetradecenoate | cytosol | 3.1.1.5 | - | -
Lysophospholipase L1 (2-acylglycerophosphoethanolamine, n-C16:0) (periplasm) | H2O + 1-Acyl-sn-glycero-3-phosphoethanolamine hexadecanoyl => H+ + Palmitate + Glycerophosphoethanolamine | cytosol | 3.1.1.5 | - | -
Lysophospholipase L1 (2-acylglycerophosphoethanolamine, n-C16:1) (periplasm) | H2O + 1-Acyl-sn-glycero-3-phosphoethanolamine hexadec-9-enoyl => H+ + Glycerophosphoethanolamine + hexadecenoate | cytosol | 3.1.1.5 | - | -
Lysophospholipase L1 (2-acylglycerophosphoethanolamine, n-C18:0) (periplasm) | H2O + H+ + L-2-Lysophosphatidylethanolamine => Glycerophosphoethanolamine + ocdca | cytosol | 3.1.1.5 | - | -
Lysophospholipase L1 (2-acylglycerophosphoethanolamine, n-C18:1) (periplasm) | H2O + L-2-Lysophosphatidylethanolamine => H+ + Glycerophosphoethanolamine + octadecenoate | cytosol | 3.1.1.5 | - | -
Lysophospholipase L1 (2-acylglycerophosphoglycerol, n-C12:0) (periplasm) | H2O + 1-Acyl-sn-glycero-3-phosphoglycerol dodecanoyl => H+ + ddca + Glycerophosphoglycerol | cytosol | 3.1.1.5 | - | -
Glycerophosphodiester phosphodiesterase (Glycerophosphoglycerol) | H2O + Glycerophosphoglycerol => Glycerol-3-phosphate + Glycerol | cytosol | 3.1.4.46 | - | -
Lysophospholipase L1 (2-acylglycerophosphoglycerol, n-C14:0) (periplasm) | H2O + 1-Acyl-sn-glycero-3-phosphoglycerol tetradecanoyl => H+ + Glycerophosphoglycerol + Myristic acid | cytosol | 3.1.1.5 | - | -
Lysophospholipase L1 (2-acylglycerophosphoglycerol, n-C14:1) (periplasm) | H2O + 1-Acyl-sn-glycero-3-phosphoglycerol tetradec-7-enoyl => H+ + Glycerophosphoglycerol + tetradecenoate | cytosol | 3.1.1.5 | - | -
Lysophospholipase L1 (2-acylglycerophosphoglycerol, n-C16:0) (periplasm) | H2O + 1-Acyl-sn-glycero-3-phosphoglycerol hexadecanoyl => H+ + Palmitate + Glycerophosphoglycerol | cytosol | 3.1.1.5 | - | -
Lysophospholipase L1 (2-acylglycerophosphoglycerol, n-C16:1) (periplasm) | H2O + 1-Acyl-sn-glycero-3-phosphoglycerol hexadec-9-enoyl => H+ + Glycerophosphoglycerol + hexadecenoate | cytosol | 3.1.1.5 | - | -
Lysophospholipase L1 (2-acylglycerophosphoglycerol, n-C18:0) (periplasm) | H2O + 1-Acyl-sn-glycero-3-phosphoglycerol octadecanoyl => H+ + ocdca + Glycerophosphoglycerol | cytosol | 3.1.1.5 | - | -
Lysophospholipase L1 (2-acylglycerophosphoglycerol, n-C18:1) (periplasm) | H2O + 1-Acyl-sn-glycero-3-phosphoglycerol octadec-11-enoyl => H+ + Glycerophosphoglycerol + octadecenoate | cytosol | 3.1.1.5 | - | -
Lysophospholipase L2 (2-acylglycerophosphotidate, n-C12:0) | H2O + 2-dodecanoyl-sn-glycerol 3-phosphate => H+ + Glycerol-3-phosphate + ddca | cytosol | 3.1.1.5 | - | -
Lysophospholipase L2 (2-acylglycerophosphotidate, n-C14:0) | H2O + 2-tetradecanoyl-sn-glycerol 3-phosphate => H+ + Glycerol-3-phosphate + Myristic acid | cytosol | 3.1.1.5 | - | -
Lysophospholipase L2 (2-acylglycerophosphotidate, n-C14:1) | H2O + 2-tetradec-7-enoyl-sn-glycerol 3-phosphate => H+ + Glycerol-3-phosphate + tetradecenoate | cytosol | 3.1.1.5 | - | -
Lysophospholipase L2 (2-acylglycerophosphotidate, n-C16:0) | H2O + 2-hexadecanoyl-sn-glycerol 3-phosphate => H+ + Glycerol-3-phosphate + Palmitate | cytosol | 3.1.1.5 | - | -
Lysophospholipase L2 (2-acylglycerophosphotidate, n-C16:1) | H2O + 2-hexadec-9-enoyl-sn-glycerol 3-phosphate => H+ + Glycerol-3-phosphate + hexadecenoate | cytosol | 3.1.1.5 | - | -
Lysophospholipase L2 (2-acylglycerophosphotidate, n-C18:0) | H2O + 2-octadecanoyl-sn-glycerol 3-phosphate => H+ + Glycerol-3-phosphate + ocdca | cytosol | 3.1.1.5 | - | -
Lysophospholipase L2 (2-acylglycerophosphotidate, n-C18:1) | H2O + 2-octadec-11-enoyl-sn-glycerol 3-phosphate => H+ + Glycerol-3-phosphate + octadecenoate | cytosol | 3.1.1.5 | - | -
Lysophospholipase L2 (2-acylglycerophosphoethanolamine, n-C12:0) | H2O + 2-Acyl-sn-glycero-3-phosphoethanolamine dodecanoyl => H+ + Glycerophosphoethanolamine + ddca | cytosol | 3.1.1.5 | - | -
Lysophospholipase L2 (2-acylglycerophosphoethanolamine, n-C14:0) | H2O + 2-Acyl-sn-glycero-3-phosphoethanolamine tetradecanoyl => H+ + Glycerophosphoethanolamine + Myristic acid | cytosol | 3.1.1.5 | - | -
Lysophospholipase L2 (2-acylglycerophosphoethanolamine, n-C14:1) | H2O + 2-Acyl-sn-glycero-3-phosphoethanolamine tetradec-7-enoyl => H+ + Glycerophosphoethanolamine + tetradecenoate | cytosol | 3.1.1.5 | - | -
Lysophospholipase L2 (2-acylglycerophosphoethanolamine, n-C16:0) | H2O + 2-Acyl-sn-glycero-3-phosphoethanolamine (n-C16:0) => H+ + Palmitate + Glycerophosphoethanolamine | cytosol | 3.1.1.5 | - | -
Lysophospholipase L2 (2-acylglycerophosphoethanolamine, n-C16:1) | H2O + 2-Acyl-sn-glycero-3-phosphoethanolamine hexadec-9-enoyl => H+ + Glycerophosphoethanolamine + hexadecenoate | cytosol | 3.1.1.5 | - | -
Lysophospholipase L2 (2-acylglycerophosphoethanolamine, n-C18:0) | H2O + 2-Acyl-sn-glycero-3-phosphoethanolamine (n-C18:0) => H+ + Glycerophosphoethanolamine + ocdca | cytosol | 3.1.1.5 | - | -
Lysophospholipase L2 (2-acylglycerophosphoethanolamine, n-C18:1) | H2O + 2-Acyl-sn-glycero-3-phosphoethanolamine octadec-11-enoyl => H+ + Glycerophosphoethanolamine + octadecenoate | cytosol | 3.1.1.5 | - | -
Lysophospholipase L2 (2-acylglycerophosphoglycerol, n-C12:0) | H2O + 2-Acyl-sn-glycero-3-phosphoglycerol dodecanoyl => H+ + ddca + Glycerophosphoglycerol | cytosol | 3.1.1.5 | - | -
Lysophospholipase L2 (2-acylglycerophosphoglycerol, n-C14:0) | H2O + 2-Acyl-sn-glycero-3-phosphoglycerol tetradecanoyl => H+ + Glycerophosphoglycerol + Myristic acid | cytosol | 3.1.1.5 | - | -
Lysophospholipase L2 (2-acylglycerophosphoglycerol, n-C14:1) | H2O + 2-Acyl-sn-glycero-3-phosphoglycerol tetradec-7-enoyl => H+ + Glycerophosphoglycerol + tetradecenoate | cytosol | 3.1.1.5 | - | -
Lysophospholipase L2 (2-acylglycerophosphoglycerol, n-C16:0) | H2O + 2-Acyl-sn-glycero-3-phosphoglycerol hexadecanoyl => H+ + Palmitate + Glycerophosphoglycerol | cytosol | 3.1.1.5 | - | -
Lysophospholipase L2 (2-acylglycerophosphoglycerol, n-C16:1) | H2O + 2-Acyl-sn-glycero-3-phosphoglycerol hexadec-9-enoyl => H+ + Glycerophosphoglycerol + hexadecenoate | cytosol | 3.1.1.5 | - | -
Lysophospholipase L2 (2-acylglycerophosphoglycerol, n-C18:0) | H2O + 2-Acyl-sn-glycero-3-phosphoglycerol octadecanoyl => H+ + ocdca + Glycerophosphoglycerol | cytosol | 3.1.1.5 | - | -
Lysophospholipase L2 (2-acylglycerophosphoglycerol, n-C18:1) | H2O + 2-Acyl-sn-glycero-3-phosphoglycerol octadec-11-enoyl => H+ + Glycerophosphoglycerol + octadecenoate | cytosol | 3.1.1.5 | - | -
Lysyl-tRNA synthetase | ATP + L-Lysine + H+ + tRNA(Lys) => PPi + AMP + L-Lysine-tRNA (Lys) | cytosol | 6.1.1.6 | - | -
murein L,D-carboxypeptidase (murein5px4p) (periplasm) | H2O + two disacharide linked murein units, pentapeptide crosslinked tetrapeptide (A2pm->D-ala) (middle of chain) <=> Ala-Ala + two disacharide linked murein units, tripeptide crosslinked tetrapeptide (A2pm->D-ala) (middle of chain) | cytosol | 3.4.17.13 | - | -
murein L,D-carboxypeptidase (murein5p5p) (periplasm) | H2O + two linked disacharide pentapeptide murein units (uncrosslinked, middle of chain) <=> Ala-Ala + two linked disacharide pentapeptide and tripeptide murein units (uncrosslinked, middle of chain) | cytosol | 3.4.17.13 | - | -
murein L,D-carboxypeptidase (murein5px3p) (periplasm) | H2O + two disacharide linked murein units, pentapeptide corsslinked tripeptide (A2pm->A2pm) (middle of chain) <=> Ala-Ala + two disacharide linked murein units, tripeptide crosslinked tripeptide (A2pm->A2pm) (middle of chain) | cytosol | 3.4.17.13 | - | -
5'-nucleotidase (dIMP) | H2O + dIMP => Phosphate + H+ + Deoxyinosine | cytosol | 3.1.3.5 | - | -
Nucleoside triphosphate tripolyhydrolase | H2O + GTP => H+ + Guanosine + Triphosphate | cytosol | 3.1.5.1 | - | -
phosphoadenylyl-sulfate reductase (glutaredoxin) | 3-phosphoadenylylsulfate + glutaredoxin (reduced) => Adenosine 3-5-bisphosphate + Sulfite + glutaredoxin (oxidized) | cytosol | 1.8.4.8 | - | -
Adenosine 3',5'-bisphosphate 3'(2')-phosphohydrolase | H2O + Adenosine 3-5-bisphosphate => Phosphate + AMP + H+ | cytosol | 3.1.3.7 | - | -
polyphosphate kinase | ATP + Phosphate + H+ <=> ADP + PPi | cytosol | 2.7.4.1 | - | -
UDP-N-acetyl-D-glucosamine pyrophosphohydrolase (periplasm) | H2O + UDP-N-acetylglucosamine => UMP + N-Acetyl-D-glucosamine1-phosphate | cytosol | 3.6.1.45 | - | -
N-acetyl-D-glucosamine 1-phosphatase (periplasm) | H2O + N-Acetyl-D-glucosamine1-phosphate => Phosphate + H+ + N-Acetyl-D-glucosamine | cytosol | 3.1.3.10 | - | -
UDPgalactose pyrophosphohydrolase | H2O + UDP-galactose => UMP + D-Galactose 1-phosphate | cytosol | 3.6.1.45 | - | -
D-galactose 1-phosphatase | H2O + D-Galactose 1-phosphate => Phosphate + H+ + Galactose | cytosol | 3.1.3.10 | - | -
UDP-D-glucuronate pyrophosphohydrolase (periplasm) | H2O + UDPglucuronate => UMP + D-Glucuronate 1-phosphate | cytosol | 3.6.1.45 | - | -
L-sorbitol dehydrogenase (L-sorbose-producing) | NADH + H+ + L-Sorbose => NAD + D-Gulitol | cytosol | 1.1.1.14 | - | -
1,4-alpha-glucan branching enzyme | Amylose <=> Glycogen | cytosol | 2.4.1.18 | - | -
cpd00155 phosphorylase | Phosphate + H+ + Glycogen <=> Glucose-1-phosphate + glycogen(n-1) | cytosol | 2.4.1.1 | - | -
glycogen phosphorylase | Phosphate + H+ + branching glycogen <=> Glucose-1-phosphate + glycogen(n-1)branch | cytosol | 2.4.1.1 | - | -
glycogen synthase (ADPGlc) | ADPglucose + glycogen(n-1) <=> ADP + Glycogen | cytosol | 2.4.1.21 | - | -
1,4-alpha-glucan branching enzyme (glycogen -> bglycogen) | Glycogen <=> branching glycogen | cytosol | 2.4.1.18 | - | -
glycogen synthase (UDPGlc) | UDP-glucose + glycogen(n-1) <=> UDP + Glycogen | cytosol | 2.4.1.11 | - | -
glutamate-5-semialdehyde dehydrogenase | NADH + L-Glutamyl 5-phosphate <=> NAD + Phosphate + L-Glutamate5-semialdehyde | cytosol | 1.2.1.41 | - | -
fatty-acyl-ACP hydrolase | H2O + Octadecynoyl-ACP => H+ + ACP + octadecynoate | cytosol | 3.1.2.14 | - | -
fatty-acid--CoA ligase (octadecynoate) | ATP + CoA + H+ + octadecynoate => PPi + AMP + Octadecynoyl-CoA | cytosol | 6.2.1.3 | - | -
3-hydroxyacyl-CoA dehydratase (3-hydroxyhexacosyl-CoA), peroxisomal | H2O + trans-Hexacos-2-enoyl-CoA <=> (S)-3-Hydroxyhexacosyl-CoA | cytosol | 4.2.1.17 | - | -
NADH dehydrogenase, mitochondrial | NADH + H+ + Ubiquinone-6 => NAD + Ubiquinol-6 | cytosol | 1.6.99.3 | - | -
biotin synthase | S + Dethiobiotin => 2 H+ + BIOT | cytosol | 2.8.1.6 | - | -
C-3 sterol dehydrogenase (zymosterol) | NAD + zymosterol intermediate 1 <=> NADH + CO2 + zymosterol intermediate 2 | cytosol | 5.3.3.1 | - | -
C-3 sterol dehydrogenase (4-methylzymosterol) | NAD + intermediate-methylzymosterol-I <=> NADH + CO2 + intermediate-methylzymosterol-II | cytosol | 5.3.3.1 | - | -
4-amino-5-hydroxymethyl-2-methylpyrimidine synthetase | AIR => Phosphate + Glycolaldehyde + Toxopyrimidine | cytosol | - | - | -
cytosine 5-methyltransferase | S-Adenosyl-L-methionine + Cytosine => S-Adenosyl-homocysteine + H+ + 5-Methylcytosine | cytosol | 2.1.1.37 | - | -
dihydroxy-acid dehydratase (2,3-dihydroxy-3-methylpentanoate) | 2,3-Dihydroxy-3-methylvalerate => H2O + (R)-2-Oxo-3-methylpentanoate | cytosol | 4.2.1.9 | - | -
alpha-amylase | Starch <=> Dextrin | cytosol | 3.2.1.1 | - | -
alpha-N-arabinofuranosidase | 2 H2O + Arabinan <=> 3 L-Arabinose | cytosol | 3.2.1.55 | - | -
Salicin 6-phosphate glucohydrolase | H2O + Salicin-6P => D-glucose-6-phosphate + Saligenin | cytosol | 3.2.1.86 | - | -
xylan 1,4-beta-xylosidase | H2O + 1,4-beta-D-Xylan <=> Xylose | cytosol | 3.2.1.37 | - | -
fatty-acid--CoA ligase (Iso-C16:1) | ATP + CoA + Fatty acid (Iso-C16:1) => PPi + AMP + Iso-C16:1 CoA | cytosol | 6.2.1.3 | - | -
fatty-acid--CoA ligase (anteiso-C17:1) | ATP + CoA + Fatty acid (Anteiso-C17:1) => PPi + AMP + Anteiso-C17:1 CoA | cytosol | 6.2.1.3 | - | -
fatty-acid--CoA ligase (Iso-C17:1) | ATP + CoA + Fatty acid (Iso-C17:1) => PPi + AMP + Iso-C17:1 CoA | cytosol | 6.2.1.3 | - | -
dCMP deaminase (CMP) | H2O + CMP + H+ => NH3 + UMP | cytosol | 3.5.4.12 | - | -
NAD kinase (GTP) | NAD + GTP => NADP + GDP | cytosol | 2.7.1.23 | - | -
NAD kinase (dGTP) | NAD + dGTP => NADP + dGDP | cytosol | 2.7.1.23 | - | -
NAD kinase (dTTP) | NAD + TTP => NADP + dTDP | cytosol | 2.7.1.23 | - | -
cob(I)alamin adenosyltransferase | H2O + ATP + Cbl <=> Phosphate + PPi + Calomide | cytosol | 2.5.1.17 | - | -
CDP-glycerol:poly(glycerophosphate) glycerophosphotransferase | 45 CDPglycerol + N-Acetyl-beta-D-mannosaminyl-1,4-N-acetyl-D- glucosaminyldiphosphoundecaprenol => 45 CMP + Prenol-45n teichoic acid | cytosol | 2.7.8.12 | - | -
Poly(glycerol-phosphate) alpha-glucosyltransferase | 45 UDP-glucose + Prenol-45n teichoic acid => 45 UDP + Prenol-45n teichoic acid-glucose substituted | cytosol | 2.4.1.52 | - | -
Teichoic acid (unsubstituted) export | Prenol-45n teichoic acid + Peptidoglycan polymer (n-1 subunits) => Undecaprenylphosphate + glycerol teichoic acid (n=45), linked, unsubstituted | cytosol | 3.6.3.40 | - | -
isoheptadecanoyl-phosphatidylserine decarboxylase | CO2 + Diisoheptadecanoylphosphatidylethanolamine => 2 H+ + Diisoheptadecanoylphosphatidylserine | cytosol | 4.1.1.65 | - | -
anteisoheptadecanoyl-phosphatidylserine decarboxylase | CO2 + Dianteisoheptadecanoylphosphatidylethanolamine => 2 H+ + Dianteisoheptadecanoylphosphatidylserine | cytosol | 4.1.1.65 | - | -
isotetradecanoyl-phosphatidylserine decarboxylase | CO2 + Diisotetradecanoylphosphatidylethanolamine => 2 H+ + Diisotetradecanoylphosphatidylserine | cytosol | 4.1.1.65 | - | -
isopentadecanoyl-phosphatidylserine decarboxylase | CO2 + Diisopentadecanoylphosphatidylethanolamine => 2 H+ + Diisopentadecanoylphosphatidylserine | cytosol | 4.1.1.65 | - | -
anteisopentadecanoyl-phosphatidylserine decarboxylase | CO2 + Dianteisopentadecanoylphosphatidylethanolamine => 2 H+ + Dianteisopentadecanoylphosphatidylserine | cytosol | 4.1.1.65 | - | -
isohexadecanoyl-phosphatidylserine decarboxylase | CO2 + Diisohexadecanoylphosphatidylethanolamine => 2 H+ + Diisohexadecanoylphosphatidylserine | cytosol | 4.1.1.65 | - | -
palmitoyl-lipoteichoic acid synthesis (n=24), linked, unsubstituted | 24 CDPglycerol + Diglucosyl-1,2 dipalmitoylglycerol => 24 CMP + Palmitoyllipoteichoic acid (n=24), linked, unsubstituted | cytosol | 2.7.8.12 | - | -
palmitoyl-lipoteichoic acid synthesis (n=24), linked, glucose substituted | 24 UDP-glucose + Palmitoyllipoteichoic acid (n=24), linked, unsubstituted => 24 UDP + Palmitoyllipoteichoic acid (n=24), linked, glucose substituted | cytosol | 2.4.1.52 | - | -
myristoyl-lipoteichoic acid synthesis (n=24), linked, unsubstituted | 24 CDPglycerol + Diglucosyl-1,2 dimyristoylglycerol => 24 CMP + Myristoyllipoteichoic acid (n=24), linked, unsubstituted | cytosol | 2.7.8.12 | - | -
myristoyl-lipoteichoic acid synthesis (n=24), linked, glucose substituted | 24 UDP-glucose + Myristoyllipoteichoic acid (n=24), linked, unsubstituted => 24 UDP + Myristoyllipoteichoic acid (n=24), linked, glucose substituted | cytosol | 2.4.1.52 | - | -
stearoyl-lipoteichoic acid synthesis (n=24), linked, unsubstituted | 24 CDPglycerol + Diglucosyl-1,2 distearoylglycerol => 24 CMP + Stearoyllipoteichoic acid (n=24), linked, unsubstituted | cytosol | 2.7.8.12 | - | -
stearoyl-lipoteichoic acid synthesis (n=24), linked, glucose substituted | 24 UDP-glucose + Stearoyllipoteichoic acid (n=24), linked, unsubstituted => 24 UDP + Stearoyllipoteichoic acid (n=24), linked, glucose substituted | cytosol | 2.4.1.52 | - | -
isoheptadecanoyl-lipoteichoic acid synthesis (n=24), linked, unsubstituted | 24 CDPglycerol + Diglucosyl-1,2 diisoheptadecanoylglycerol => 24 CMP + Isoheptadecanoyllipoteichoic acid (n=24), linked, unsubstituted | cytosol | 2.7.8.12 | - | -
isoheptadecanoyl-lipoteichoic acid synthesis (n=24), linked, glucose substituted | 24 UDP-glucose + Isoheptadecanoyllipoteichoic acid (n=24), linked, unsubstituted => 24 UDP + Isoheptadecanoyllipoteichoic acid (n=24), linked, glucose substituted | cytosol | 2.4.1.52 | - | -
anteisoheptadecanoyl-lipoteichoic acid synthesis (n=24), linked, unsubstituted | 24 CDPglycerol + Diglucosyl-1,2 dianteisoheptadecanoylglycerol => 24 CMP + Anteisoheptadecanoyllipoteichoic acid (n=24), linked, unsubstituted | cytosol | 2.7.8.12 | - | -
anteisoheptadecanoyl-lipoteichoic acid synthesis (n=24), linked, glucose substituted | 24 UDP-glucose + Anteisoheptadecanoyllipoteichoic acid (n=24), linked, unsubstituted => 24 UDP + Anteisoheptadecanoyllipoteichoic acid (n=24), linked, glucose substituted | cytosol | 2.4.1.52 | - | -
isotetradecanoyl-lipoteichoic acid synthesis (n=24), linked, unsubstituted | 24 CDPglycerol + Diglucosyl-1,2 diisotetradecanoylglycerol => 24 CMP + Isotetradecanoyllipoteichoic acid (n=24), linked, unsubstituted | cytosol | 2.7.8.12 | - | -
isotetradecanoyl-lipoteichoic acid synthesis (n=24), linked, glucose substituted | 24 UDP-glucose + Isotetradecanoyllipoteichoic acid (n=24), linked, unsubstituted => 24 UDP + Isotetradecanoyllipoteichoic acid (n=24), linked, glucose substituted | cytosol | 2.4.1.52 | - | -
isopentadecanoyl-lipoteichoic acid synthesis (n=24), linked, unsubstituted | 24 CDPglycerol + Diglucosyl-1,2 diisopentadecanoylglycerol => 24 CMP + Isopentadecanoyllipoteichoic acid (n=24), linked, unsubstituted | cytosol | 2.7.8.12 | - | -
isopentadecanoyl-lipoteichoic acid synthesis (n=24), linked, glucose substituted | 24 UDP-glucose + Isopentadecanoyllipoteichoic acid (n=24), linked, unsubstituted => 24 UDP + Isopentadecanoyllipoteichoic acid (n=24), linked, glucose substituted | cytosol | 2.4.1.52 | - | -
anteisopentadecanoyl-lipoteichoic acid synthesis (n=24), linked, unsubstituted | 24 CDPglycerol + Diglucosyl-1,2 dianteisopentadecanoylglycerol => 24 CMP + Anteisopentadecanoyllipoteichoic acid (n=24), linked, unsubstituted | cytosol | 2.7.8.12 | - | -
anteisopentadecanoyl-lipoteichoic acid synthesis (n=24), linked, glucose substituted | 24 UDP-glucose + Anteisopentadecanoyllipoteichoic acid (n=24), linked, unsubstituted => 24 UDP + Anteisopentadecanoyllipoteichoic acid (n=24), linked, glucose substituted | cytosol | 2.4.1.52 | - | -
isohexadecanoyl-lipoteichoic acid synthesis (n=24), linked, unsubstituted | 24 CDPglycerol + Diglucosyl-1,2 diisohexadecanoylglycerol => 24 CMP + Isohexadecanoyllipoteichoic acid (n=24), linked, unsubstituted | cytosol | 2.7.8.12 | - | -
isohexadecanoyl-lipoteichoic acid synthesis (n=24), linked, glucose substituted | 24 UDP-glucose + Isohexadecanoyllipoteichoic acid (n=24), linked, unsubstituted => 24 UDP + Isohexadecanoyllipoteichoic acid (n=24), linked, glucose substituted | cytosol | 2.4.1.52 | - | -
fatty-acid--CoA ligase (Iso-C14:0) | ATP + CoA + H+ + fa1 => PPi + AMP + Iso-C14:0 CoA | cytosol | 6.2.1.3 | - | -
fatty-acid--CoA ligase (anteiso-C15:0) | ATP + CoA + H+ + fa4 => PPi + AMP + Anteiso-C15:0 CoA | cytosol | 6.2.1.3 | - | -
fatty-acid--CoA ligase (Iso-C15:0) | ATP + CoA + H+ + fa3 => PPi + AMP + Iso-C15:0 CoA | cytosol | 6.2.1.3 | - | -
fatty-acid--CoA ligase (Iso-C16:0) | ATP + CoA + H+ + fa6 => PPi + AMP + Iso-C16:0 CoA | cytosol | 6.2.1.3 | - | -
fatty-acid--CoA ligase (anteiso-C17:0) | ATP + CoA + H+ + fa12 => PPi + AMP + Anteiso-C17:0 CoA | cytosol | 6.2.1.3 | - | -
fatty-acid--CoA ligase (Iso-C17:0) | ATP + CoA + H+ + fa11 => PPi + AMP + Iso-C17:0 CoA | cytosol | 6.2.1.3 | - | -
S-Adenosyl-L-methionine:tRNA (guanine-N1-)-methyltransferase | S-Adenosyl-L-methionine + tRNA guanine => S-Adenosyl-homocysteine + H+ + tRNA containing N1-methylguanine | cytosol | 2.1.1.31 | - | -
S-Adenosyl-L-methionine:tRNA (guanine-N7-)-methyltransferase | S-Adenosyl-L-methionine + tRNA guanine => S-Adenosyl-homocysteine + tRNA containing N7-methylguanine | cytosol | 2.1.1.33 | - | -
S-Adenosyl-L-methionine:tRNA (guanosine-2'-O-)-methyltransferase | S-Adenosyl-L-methionine + tRNA guanine => S-Adenosyl-homocysteine + H+ + tRNA containing 2'-O-methylguanosine | cytosol | 2.1.1.34 | - | -
rxn11599 | H2O + Penicillin G => H+ + Benzylpenicilloic acid | cytosol | 3.5.2.6 | - | -
4-(phosphonooxy)threonine:NAD oxidoreductase | NAD + 4-(Phosphonooxy)-threonine <=> NADH + CO2 + 3-Amino-2-oxopropyl phosphate | cytosol | 1.1.1.262 | - | -
D-threonine acetaldehyde-lyase (glycine-forming) | D-Threonine => Glycine + Acetaldehyde | cytosol | 4.1.2.42 | - | -
rxn11730 | D-Allothreonine => Glycine + Acetaldehyde | cytosol | 4.1.2.42 | - | -
ferrochelatase | Fe2+ + Protoporphyrin <=> Heme + 2 H+ | cytosol | - | - | -
muconate cycloisomerase | H+ + cis,cis-Muconate <=> mucolactone | cytosol | 5.5.1.1 | - | -
adenine phosphoribosyltransferase | PPi + AICAR <=> PRPP + C04051 | cytosol | 2.4.2.7 | - | -
3-Hydroxybutyryl-CoA-hydratase | H2O + Crotonyl-CoA <=> 3-Hydroxybutyryl-CoA | cytosol | - | - | -
3-Hydroxybutyryl-CoA-reductase | NAD + 3-Hydroxybutyryl-CoA <=> NADH + H+ + Acetoacetyl-CoA | cytosol | - | - | -
ferredoxin-NADP reductase | NADP + H+ + ferrodoxin (reduced form 4:2) <=> NADPH + ferrodoxin (oxidized form 4:2) | cytosol | 1.18.1.2 | - | -
L-Lactate dehydrogenase (menaquinone-7) | L-Lactate + Menaquinone 7 => Pyruvate + mql7 | cytosol | 1.1.2.3 | - | -
L-Lactate dehydrogenase (methylmenaquinone-7) | L-Lactate + methylmenaquinone 7 => Pyruvate + methymenaquinol 7 | cytosol | 1.1.2.3 | - | -
NADH dehydrogenase (methylmenaquinone7 & no proton) | NADH + H+ + methylmenaquinone 7 => NAD + methymenaquinol 7 | cytosol | 1.6.99.3 | - | -
proline oxidase | L-Proline + Ubiquinone-8 => H+ + 1-Pyrroline-5-carboxylate + Ubiquinol-8 | cytosol | 1.5.1.2 | - | -
Peptidoglycan subunit synthesis | 2 Undecaprenyl-diphospho-N-acetylmuramoyl--N-acetylglucosamine-L-ala-D-glu-meso-2-6-diaminopimeloyl-D-ala-D-ala => 2 H+ + 2 Bactoprenyl diphosphate + two linked disacharide pentapeptide murein units (uncrosslinked, middle of chain) | cytosol | - | - | -
ATP:N-acetyl-D-hexosamine 1-phosphotransferase | ATP + N-Acetyl-D-hexosamine <=> ADP + N-Acetyl-alpha-D-hexosamine 1-phosphate | cytosol | 2.7.1.162 | - | -
[enzyme]-S-sulfanylcysteine:tRNA-uridine sulfurtransferase(ATP-hydrolysing) | ATP + tRNA uridine + C15812 <=> PPi + AMP + C15811 + tRNA containing s2U | cytosol | 2.8.1.4 | - | -
Nitrite:(acceptor) oxidoreductase | 2 H+ + 2 Cytochrome c2+ + Nitrate => H2O + Nitrite + 2 Cytochrome c3+ | cytosol | 1.7.99.4 | - | -
GDP-mannose: D-fructose-6-phosphate 2-alpha-D-mannosyltransferase | GDP + Mannosylfructose 6-phosphate => D-fructose-6-phosphate + GDP-mannose | cytosol | 2.4.1.246 | - | -
Glycolipid 1,3-alpha-D-mannosyltransferase, Golgi apparatus | GDP-mannose + Man-beta1->4GlcNAc-beta1->4GlcNAc-PP-Dol <=> GDP + alpha-D-mannosyl-beta-D-mannosyl-diacylchitobiosyldiphosphodolichol | cytosol | 2.4.1.132 | - | -
N-acyl-L-homoserine-lactone lactonohydrolase | H2O + N-Acyl-L-homoserine lactone <=> N-Acyl-L-homoserine | cytosol | 3.1.1.81 | - | -
ATP:[protein]-L-tyrosine O-phosphotransferase (receptor-type) | ATP + Protein tyrosine => ADP + Protein tyrosine phosphate | cytosol | 2.7.10.1, 2.7.10.2, 2.7.12.1, 2.7.12.2 | - | -
Protein-tyrosine-phosphate phosphohydrolase | H2O + Protein tyrosine phosphate => Phosphate + H+ + Protein tyrosine | cytosol | 3.1.3.48 | - | -
Alditol:NAD+ 1-oxidoreductase | NADH + H+ + Aldose => NAD + Alditol | cytosol | 1.1.1.21 | - | -
Alditol:NADP+ 1-oxidoreductase | NADP + Alditol <=> NADPH + H+ + Aldose | cytosol | 1.1.1.21 | - | -